One subsystem of AGORA2 Streptococcus mutans NLML4, a genome-scale metabolic model of Streptococcus mutans NLML4, version 2.01: 4 reactions and 2 genes.

reaction | equation | compartment | EC | gene rule | PMID
CMP-N-acetylneuraminate:alpha-N-acetylneuraminyl-2,3-beta-D-galactoside alpha-2,8-N-acetylneuraminyltransferase | CMP-N-acetyl-beta-neuraminate(2-) + alpha-N-acetylneuraminosyl-(2->3)-beta-D-galactosyl-(1->4)-beta-D-glucosylceramide(1-) <-> CMP + GD3 + H+ | cytosol | - | SMU69_RS01090 | -
CMP-N-acetylneuraminate:alpha-N-acetylneuraminyl-2,3-beta-D-galactoside alpha-2,8-N-acetylneuraminyltransferase | alpha-N-Acetylneuraminyl-2,3-beta-D-galactosyl-R + CMP-N-acetyl-beta-neuraminate(2-) <-> alpha-N-Acetylneuraminyl-2,8-alpha-N-acetylneuraminyl-2,3-beta-D- galactosyl-R + CMP + H+ | cytosol | - | SMU69_RS01090 | -
Acylneuraminyl hydrolase | N-acetylneuraminate + GT1b <-> GQ1 + H2O | cytosol | - | SMU69_RS06600 | -
Acylneuraminyl hydrolase | N-acetylneuraminate + D-galactosyl-N-acylsphingosine + H+ <-> N-Acetylneuraminyl-Galactosylceramide + H2O | cytosol | - | SMU69_RS06600 | -

Subsystem: N-glycan degradation